Fatty acid biosynthesis (odd-chain) in an organism that the file does not name
Subsystem of ecMouseGEM_batch (ecModels, model), a genome-scale metabolic model of an organism that the file does not name. It holds 29 reactions and 1 gene.

reaction | equation | compartment | EC | gene rule | PMID
MA-R02227No1: (No1) | [ACP] + propanoyl-CoA + 5.0413e-07 prot_P19096 → CoA + propanoyl-[ACP] | cytosol | - | Fasn | -
MA-R02228No1: (No1) | H+ + malonyl-[ACP] + propanoyl-[ACP] + 5.0413e-07 prot_P19096 → [ACP] + 3-oxopentanoyl-[ACP] + CO2 | cytosol | - | Fasn | -
MA-R02229No1: (No1) | 3-oxopentanoyl-[ACP] + H+ + NADPH + 3.8052e-06 prot_P19096 → 3-hydroxypentanoyl-[ACP] + NADP+ | cytosol | - | Fasn | -
MA-R02230No1: (No1) | 3-hydroxypentanoyl-[ACP] + 5.0413e-07 prot_P19096 → (2E)-pentenoyl-[ACP] + H2O | cytosol | - | Fasn | -
MA-R02231No1: (No1) | (2E)-pentenoyl-[ACP] + H+ + NADPH + 3.8052e-06 prot_P19096 → NADP+ + pentanoyl-[ACP] | cytosol | - | Fasn | -
MA-R02232No1: (No1) | H+ + malonyl-[ACP] + pentanoyl-[ACP] + 5.0413e-07 prot_P19096 → [ACP] + 3-oxoheptanoyl-[ACP] + CO2 | cytosol | - | Fasn | -
MA-R02233No1: (No1) | 3-oxoheptanoyl-[ACP] + H+ + NADPH + 3.8052e-06 prot_P19096 → 3-hydroxyheptanoyl-[ACP] + NADP+ | cytosol | - | Fasn | -
MA-R02234No1: (No1) | 3-hydroxyheptanoyl-[ACP] + 5.0413e-07 prot_P19096 → (2E)-heptenoyl-[ACP] + H2O | cytosol | - | Fasn | -
MA-R02235No1: (No1) | (2E)-heptenoyl-[ACP] + H+ + NADPH + 3.8052e-06 prot_P19096 → heptanoyl-[ACP] + NADP+ | cytosol | - | Fasn | -
MA-R02236No1: (No1) | H+ + heptanoyl-[ACP] + malonyl-[ACP] + 5.0413e-07 prot_P19096 → [ACP] + 3-oxononanoyl-[ACP] + CO2 | cytosol | - | Fasn | -
MA-R02237No1: (No1) | 3-oxononanoyl-[ACP] + H+ + NADPH + 3.8052e-06 prot_P19096 → 3-hydroxynonanoyl-[ACP] + NADP+ | cytosol | - | Fasn | -
MA-R02238No1: (No1) | 3-hydroxynonanoyl-[ACP] + 5.0413e-07 prot_P19096 → (2E)-nonenoyl-[ACP] + H2O | cytosol | - | Fasn | -
MA-R02239No1: (No1) | (2E)-nonenoyl-[ACP] + H+ + NADPH + 3.8052e-06 prot_P19096 → NADP+ + nonanoyl-[ACP] | cytosol | - | Fasn | -
MA-R02240No1: (No1) | H+ + malonyl-[ACP] + nonanoyl-[ACP] + 5.0413e-07 prot_P19096 → [ACP] + 3-oxoundecanoyl-[ACP] + CO2 | cytosol | - | Fasn | -
MA-R02241No1: (No1) | 3-oxoundecanoyl-[ACP] + H+ + NADPH + 3.8052e-06 prot_P19096 → 3-hydroxyundecanoyl-[ACP] + NADP+ | cytosol | - | Fasn | -
MA-R02242No1: (No1) | 3-hydroxyundecanoyl-[ACP] + 5.0413e-07 prot_P19096 → (2E)-undecenoyl-[ACP] + H2O | cytosol | - | Fasn | -
MA-R02243No1: (No1) | (2E)-undecenoyl-[ACP] + H+ + NADPH + 3.8052e-06 prot_P19096 → NADP+ + undecanoyl-[ACP] | cytosol | - | Fasn | -
MA-R02244No1: (No1) | H+ + malonyl-[ACP] + undecanoyl-[ACP] + 5.0413e-07 prot_P19096 → [ACP] + 3-oxotridecanoyl-[ACP] + CO2 | cytosol | - | Fasn | -
MA-R02245No1: (No1) | 3-oxotridecanoyl-[ACP] + H+ + NADPH + 3.8052e-06 prot_P19096 → 3-hydroxytridecanoyl-[ACP] + NADP+ | cytosol | - | Fasn | -
MA-R02246No1: (No1) | 3-hydroxytridecanoyl-[ACP] + 5.0413e-07 prot_P19096 → (2E)-tridecenoyl-[ACP] + H2O | cytosol | - | Fasn | -
MA-R02247No1: (No1) | (2E)-tridecenoyl-[ACP] + H+ + NADPH + 3.8052e-06 prot_P19096 → NADP+ + tridecanoyl-[ACP] | cytosol | - | Fasn | -
MA-R02249No1: (No1) | H+ + malonyl-[ACP] + tridecanoyl-[ACP] + 5.0413e-07 prot_P19096 → [ACP] + 3-oxopentadecanoyl-[ACP] + CO2 | cytosol | - | Fasn | -
MA-R02250No1: (No1) | 3-oxopentadecanoyl-[ACP] + H+ + NADPH + 3.8052e-06 prot_P19096 → 3-hydroxypentadecanoyl-[ACP] + NADP+ | cytosol | - | Fasn | -
MA-R02251No1: (No1) | 3-hydroxypentadecanoyl-[ACP] + 5.0413e-07 prot_P19096 → (2E)-pentadecenoyl-[ACP] + H2O | cytosol | - | Fasn | -
MA-R02252No1: (No1) | (2E)-pentadecenoyl-[ACP] + H+ + NADPH + 3.8052e-06 prot_P19096 → NADP+ + pentadecanoyl-[ACP] | cytosol | - | Fasn | -
MA-R02254No1: (No1) | H+ + malonyl-[ACP] + pentadecanoyl-[ACP] + 5.0413e-07 prot_P19096 → [ACP] + 3-oxoheptadecanoyl-[ACP] + CO2 | cytosol | - | Fasn | -
MA-R02255No1: (No1) | 3-oxoheptadecanoyl-[ACP] + H+ + NADPH + 3.8052e-06 prot_P19096 → 3-hydroxyheptadecanoyl-[ACP] + NADP+ | cytosol | - | Fasn | -
MA-R02256No1: (No1) | 3-hydroxyheptadecanoyl-[ACP] + 5.0413e-07 prot_P19096 → (2E)-heptadecenoyl-[ACP] + H2O | cytosol | - | Fasn | -
MA-R02257No1: (No1) | (2E)-heptadecenoyl-[ACP] + H+ + NADPH + 3.8052e-06 prot_P19096 → heptadecanoyl-[ACP] + NADP+ | cytosol | - | Fasn | -